AGORA2 Enterococcus faecalis B5076: Vitamin B2 metabolism
Organism: Enterococcus faecalis B5076
6 reactions and 7 genes.

1. Ferroxidase, EC 1.16.3.1
   4 Fe2+ + 4 H+ + O2 -> 4 Fe3+ + 2 H2O  (cytosol)
   Genes: SQU_RS18790 or SQU_RS06565

2. GTP diphosphokinase, EC 2.7.6.5
   ATP + GTP -> AMP + Guanosine 3-diphosphate 5-triphosphate + H+  (cytosol)
   Genes: SQU_RS13180 or SQU_RS15780

3. 5-Nucleotidase (dTMP), EC 3.1.3.35, 3.1.3.5, 3.1.3.89
   H2O + NMN -> phosphate + N-Ribosylnicotinamide  (cytosol)
   Genes: SQU_RS04190

4. pyrimidine phosphatase, EC 3.1.3.-
   5-Amino-6-(5-phosphoribitylamino)uracil + H2O -> 4-(1-D-Ribitylamino)-5-aminouracil + phosphate  (cytosol)
   Genes: 1157412.3.930.peg

5. Riboflavin Kinase, EC 2.7.1.26
   ATP + Riboflavin -> ADP + FMN + H+  (cytosol)
   Genes: 1157412.3.1172_17_19.peg

6. FMN Adenylyltransferase, EC 2.7.7.2
   ATP + FMN + H+ -> FAD + Diphosphate  (cytosol)
   Genes: 1157412.3.1172_17_19.peg